One subsystem of Rhizobium_leguminosarum_bv._viciae_3841_SEED_model (yw595/SEED), a genome-scale metabolic model of Rhizobium johnstonii 3841: 6 reactions and 3 genes.

reaction | equation | compartment | EC | gene rule | PMID
5,6-Dihydrouracil:NADP+ oxidoreductase | NADP + Hydrouracil <=> NADPH + H+ + Uracil | cytosol | 1.3.1.2 | peg.3833 | -
5,6-Dihydrothymine:NADP+ oxidoreductase | NADP + Dihydrothymine <=> NADPH + H+ + Thymine | cytosol | 1.3.1.2 | peg.3833 | -
5,6-Dihydrothymine amidohydrolase | H2O + Dihydrothymine <=> H+ + 3-Ureidoisobutyrate | cytosol | 3.5.2.2 | peg.3842 | -
3-Ureidoisobutyrate amidohydrolase | H2O + 2 H+ + 3-Ureidoisobutyrate => CO2 + NH3 + 3-Aminoisobutanoate | cytosol | 3.5.1.6 | peg.3841 | -
5,6-Dihydrouracil amidohydrolase | H2O + Hydrouracil => H+ + 3-Ureidopropanoate | cytosol | 3.5.2.2 | peg.3842 | -
N-Carbamoyl-beta-alanine amidohydrolase | H2O + 2 H+ + 3-Ureidopropanoate => CO2 + NH3 + beta-Alanine | cytosol | 3.5.1.6 | peg.3841 | -

Genes: peg.3841, peg.3833, peg.3842

Subsystem: Pyrimidine utilization